AGORA2 Salmonella enterica subsp enterica serovar Agona str 29 O 08: Beta-alanine metabolism
Organism: Salmonella enterica subsp enterica serovar Agona str 29 O 08
8 reactions and 18 genes.

1. Aminobutyraldehyde Dehydrogenase (ABUTD), EC 1.2.1.-, 1.2.1.19, 1.2.1.3
   4-Aminobutanal + H2O + NAD+ => 4-Aminobutanoate + 2 H+ + NADH  (cytosol)
   Genes: (WP_001097674.1 or WP_001075642.1 or WP_000985847.1 or WP_000153505.1 or SA29_RS15510 or WP_000183988.1) or SA29_RS18765 or (WP_001289141.1 or WP_000799940.1 or SA29_RS10605)

2. 4-Aminobutyraldehyde:nad[c]+ oxidoreductase (ABUTR), EC 1.2.1.3
   4-Aminobutanal + H2O + NADP+ <=> 4-Aminobutanoate + 2 H+ + NADPH  (cytosol)
   Genes: WP_000183988.1 or SA29_RS15510 or WP_001097674.1 or WP_000153505.1 or WP_000985847.1 or WP_001075642.1

3. Aspartate 1-Decarboxylase (ASP1DC), EC 4.1.1.11, 4.1.1.15
   L-aspartate + H+ => beta-alanine + CO2  (cytosol)
   Genes: 1265640.3.4127.peg

4. beta-Alanyl-N(pai)-methyl-L-histidine hydrolase (BAMHH)
   Anserine + H2O <=> 3-Methylhistidine + beta-alanine  (cytosol)
   Genes: WP_000444529.1

5. N-(D-1-carboxyethyl)-beta-alanine:NAD+ oxidoreductase(beta-alanine-forming) (CEBALAOR)
   beta-Alanopine + H2O + NAD+ <=> beta-alanine + H+ + NADH + Pyruvate  (cytosol)
   Genes: WP_000624379.1 or SA29_RS07635

6. N-Acetyl-beta-alanine amidohydrolase (NABALAAH)
   H2O + N-Acetyl-beta-alanine <=> Acetate + beta-alanine  (cytosol)
   Genes: WP_000271186.1 or SA29_RS21855

7. beta-Alanyl-CoA cmmonia-lyase (BACOAAL)
   beta-Alanyl-CoA <=> H+ + Ammonium + acryloyl-CoA(4-)  (cytosol)
   Genes: WP_001230059.1 or SA29_RS15800

8. Beta-Aminopropion Aldehyde:NAD+ Oxidoreductase (BAMPPALDOX)
   beta-Aminopropion aldehyde + H2O + NAD+ => beta-alanine + 2 H+ + NADH  (cytosol)
   Genes: WP_001097674.1 or WP_000153505.1 or WP_000985847.1 or WP_001075642.1 or WP_000183988.1 or SA29_RS15510

Genes: WP_001097674.1, WP_001075642.1, WP_000985847.1, WP_000153505.1, SA29_RS15510, WP_000183988.1, SA29_RS18765, WP_001289141.1, WP_000799940.1, SA29_RS10605, 1265640.3.4127.peg, WP_001230059.1, SA29_RS15800, WP_000444529.1, WP_000624379.1, SA29_RS07635, WP_000271186.1, SA29_RS21855